One subsystem of AGORA2 Lactobacillus paracasei subsp paracasei Lpp120, a genome-scale metabolic model of Lactobacillus paracasei subsp paracasei Lpp120, version 2.01: 173 reactions and 55 genes (part 2 of 2).
Reactions are grouped by the subsystem they have in other AGORA2 strains.

87. isotetradecanoyl-Phosphatidylglycerophosphate phosphohydrolase, EC 3.1.3.27
   H2O + Phosphatidylglycerophosphate (12-methyltridecanoyl, iso-C14) => Phosphatidylglycerol (12-methyltridecanoyl, iso-C14) + phosphate  (cytoplasm)
   Genes: WP_003566812.1

88. isopentadecanoyl-glycerol-3-phosphate O-acyltransferase, EC 2.3.1.15
   Glycerol 3-phosphate + H+ + fa3coa,Iso-C15:0 CoA Isopentadecanoyl-CoA => 1-isopentadecanoyl-sn-glycerol 3-phosphate (13-methyl-tetradecanoyl, iso-C15) + CoA  (cytoplasm)
   Genes: WP_003565428.1 or (LPP120_RS10045 and LPP120_RS04685)

89. isopentadecanoyl-1-acylglycerol-3-phosphate O-acyltransferase, EC 2.3.1.51
   1-isopentadecanoyl-sn-glycerol 3-phosphate (13-methyl-tetradecanoyl, iso-C15) + fa3coa,Iso-C15:0 CoA Isopentadecanoyl-CoA => CoA + H+ + 1,2-diisopentadecanoyl-sn-glycerol 3-phosphate (13-methyl-tetradecanoyl, iso-C15)  (cytoplasm)
   Genes: WP_003575293.1 or WP_003564424.1 or LPP120_RS04560

90. isopentadecanoyl-phosphatidate cytidylyltransferase, EC 2.7.7.41
   CTP + H+ + 1,2-diisopentadecanoyl-sn-glycerol 3-phosphate (13-methyl-tetradecanoyl, iso-C15) => CDP-1,2-diisopentadecanoylglycerol (13-methyl-tetradecanoyl, iso-C15) + Diphosphate  (cytoplasm)
   Genes: WP_003565800.1 or LPP120_RS04520

91. isopentadecanoyl-CDPdiacylglycerolsn-glycerol-3-phosphate 3-phosphatidyltransferase, EC 2.7.8.5
   CDP-1,2-diisopentadecanoylglycerol (13-methyl-tetradecanoyl, iso-C15) + Glycerol 3-phosphate => CMP + H+ + Phosphatidylglycerophosphate (13-methyltetradecanoyl, iso-C15)  (cytoplasm)
   Genes: LPP120_RS07555 or WP_003564171.1

92. isopentadecanoyl-Phosphatidylglycerophosphate phosphohydrolase, EC 3.1.3.27
   H2O + Phosphatidylglycerophosphate (13-methyltetradecanoyl, iso-C15) => Phosphatidylglycerol (13-methyltetradecanoyl, iso-C15) + phosphate  (cytoplasm)
   Genes: WP_003566812.1

93. isohexadecanoyl-glycerol-3-phosphate O-acyltransferase, EC 2.3.1.15
   Glycerol 3-phosphate + H+ + fa6coa,Iso-C16:0 CoA Isohexadecanoyl-CoA => 1-isohexadecanoyl-sn-glycerol 3-phosphate (14-methyl-pentadecanoyl, iso-C16) + CoA  (cytoplasm)
   Genes: WP_003565428.1 or (LPP120_RS10045 and LPP120_RS04685)

94. isohexadecanoyl-1-acylglycerol-3-phosphate O-acyltransferase, EC 2.3.1.51
   1-isohexadecanoyl-sn-glycerol 3-phosphate (14-methyl-pentadecanoyl, iso-C16) + fa6coa,Iso-C16:0 CoA Isohexadecanoyl-CoA => CoA + H+ + 1,2-diisohexadecanoyl-sn-glycerol 3-phosphate (14-methyl-pentadecanoyl, iso-C16)  (cytoplasm)
   Genes: WP_003575293.1 or WP_003564424.1 or LPP120_RS04560

95. isohexadecanoyl-phosphatidate cytidylyltransferase, EC 2.7.7.41
   CTP + H+ + 1,2-diisohexadecanoyl-sn-glycerol 3-phosphate (14-methyl-pentadecanoyl, iso-C16) => CDP-1,2-diisohexadecanoylglycerol (14-methyl-pentadecanoyl, iso-C16) + Diphosphate  (cytoplasm)
   Genes: WP_003565800.1 or LPP120_RS04520

96. isohexadecanoyl-CDPdiacylglycerolsn-glycerol-3-phosphate 3-phosphatidyltransferase, EC 2.7.8.5
   CDP-1,2-diisohexadecanoylglycerol (14-methyl-pentadecanoyl, iso-C16) + Glycerol 3-phosphate => CMP + H+ + Phosphatidylglycerophosphate (14-methylpentadecanoyl, iso-C16)  (cytoplasm)
   Genes: WP_003564171.1 or LPP120_RS07555

97. isohexadecanoyl-Phosphatidylglycerophosphate phosphohydrolase, EC 3.1.3.27
   H2O + Phosphatidylglycerophosphate (14-methylpentadecanoyl, iso-C16) => Phosphatidylglycerol (14-methylpentadecanoyl, iso-C16) + phosphate  (cytoplasm)
   Genes: WP_003566812.1

98. isoheptadecanoyl-glycerol-3-phosphate O-acyltransferase, EC 2.3.1.15
   Glycerol 3-phosphate + fa11coa, Iso-C17:0 CoA Isoheptadecanoyl-CoA => 1-isoheptadecanoyl-sn-glycerol 3-phosphate (15-methyl-hexadecanoyl, iso-C17) + CoA  (cytoplasm)
   Genes: WP_003565428.1 or (LPP120_RS10045 and LPP120_RS04685)

99. isoheptadecanoyl-1-acylglycerol-3-phosphate O-acyltransferase, EC 2.3.1.51
   1-isoheptadecanoyl-sn-glycerol 3-phosphate (15-methyl-hexadecanoyl, iso-C17) + fa11coa, Iso-C17:0 CoA Isoheptadecanoyl-CoA => CoA + 1,2-diisoheptadecanoyl-sn-glycerol 3-phosphate (15-methyl-hexadecanoyl, iso-C17)  (cytoplasm)
   Genes: LPP120_RS04560 or WP_003564424.1 or WP_003575293.1

100. isoheptadecanoyl-phosphatidate cytidylyltransferase, EC 2.7.7.41
   CTP + H+ + 1,2-diisoheptadecanoyl-sn-glycerol 3-phosphate (15-methyl-hexadecanoyl, iso-C17) => CDP-1,2-diisoheptadecanoylglycerol (15-methyl-hexadecanoyl, iso-C17) + Diphosphate  (cytoplasm)
   Genes: WP_003565800.1 or LPP120_RS04520

101. isoheptadecanoyl-CDPdiacylglycerolsn-glycerol-3-phosphate 3-phosphatidyltransferase, EC 2.7.8.5
   CDP-1,2-diisoheptadecanoylglycerol (15-methyl-hexadecanoyl, iso-C17) + Glycerol 3-phosphate => CMP + H+ + Phosphatidylglycerophosphate (15-methyl-hexadecanoyl, iso-C17)  (cytoplasm)
   Genes: WP_003564171.1 or LPP120_RS07555

102. isoheptadecanoyl-Phosphatidylglycerophosphate phosphohydrolase, EC 3.1.3.27
   H2O + Phosphatidylglycerophosphate (15-methyl-hexadecanoyl, iso-C17) => Phosphatidylglycerol (15-methyl-hexadecanoyl, iso-C17) + phosphate  (cytoplasm)
   Genes: WP_003566812.1

103. isoheptadecanoyl-CDPdiacylglycerol-serine O-phosphatidyltransferase, EC 2.7.8.8
   CDP-1,2-diisoheptadecanoylglycerol (15-methyl-hexadecanoyl, iso-C17) + L-serine => CMP + H+ + Phosphatidylserine (15-methyl-hexadecanoyl, iso-C17)  (cytoplasm)

104. isoheptadecanoyl-phosphatidylserine decarboxylase, EC 4.1.1.65
   H+ + Phosphatidylserine (15-methyl-hexadecanoyl, iso-C17) => CO2 + Phosphatidylethanolamine (15-methyl-hexadecanoyl, iso-C17)  (cytoplasm)

105. glycerol-3-phosphate cytidylyltransferase, EC 2.7.7.39
   CTP + Glycerol 3-phosphate + H+ => CDPglycerol + Diphosphate  (cytoplasm)

106. Glycerol-3-Phosphate Dehydrogenase (NAD), EC 1.1.1.94
   Glycerol 3-phosphate + NAD+ <=> Dihydroxyacetone phosphate + H+ + NADH  (cytoplasm)
   Genes: LPP120_RS07680 or LPP120_RS07680

107. Acyl-CoA:glycerone-phosphate O-acyltransferase
   Acyl coenzyme A + Dihydroxyacetone phosphate <=> 1-acylglycerone 3-phosphate(2-) + CoA + H+  (cytoplasm)
   Genes: LPP120_RS04135 or WP_003593109.1

108. glycerol-3-phosphate dehydrogenase (NADP), EC 1.1.1.94
   Glycerol 3-phosphate + NADP+ => Dihydroxyacetone phosphate + H+ + NADPH  (cytoplasm)
   Genes: LPP120_RS07680 or LPP120_RS07680

109. glycerol-3-phosphate dehydrogenase (ubiquinone-8), EC 1.1.99.5
   Glycerol 3-phosphate + Ubiquinone-8 => Dihydroxyacetone phosphate + Ubiquinol-8  (cytoplasm)
   Genes: WP_016387393.1

110. glycerol-3-phosphate dehydrogenase (menaquinone-8), EC 1.1.99.5
   Glycerol 3-phosphate + Menaquinone 8 => Dihydroxyacetone phosphate + Menaquinol 8  (cytoplasm)
   Genes: LPP120_RS04090

111. glycerol-3-phosphate dehydrogenase (demethylmenaquinone-8), EC 1.1.99.5
   2-Demethylmenaquinone 8 + Glycerol 3-phosphate => 2-Demethylmenaquinol 8 + Dihydroxyacetone phosphate  (cytoplasm)
   Genes: LPP120_RS04090

112. glycerol 3 phosphate dehydrogenase FAD, EC 1.1.5.3
   FAD + Glycerol 3-phosphate => Dihydroxyacetone phosphate + FADH2  (cytoplasm)
   Genes: LPP120_RS04090 or WP_016387393.1

113. N-Acyl-L-amino-acid amidohydrolase
   N-Acyl-L-amino acid + H2O <=> R total + H+ + L-2-Amino acid  (cytoplasm)
   Genes: WP_032761135.1

114. apolipoprotein N acyl transferase, EC 2.3.1.-
   Acetyl-CoA + H2O + 2,3,4,5-Tetrahydrodipicolinate <=> N Acetyl L 2 amino 6 oxopimelate + CoA  (cytoplasm)
   Genes: 1256223.3.1619.peg or 1256223.3.2172.peg

115. CTP:D-fructose-6-phosphate 1-phosphotransferase
   CTP + D-Fructose 6-phosphate <=> CDP + D-Fructose 1,6-bisphosphate + H+  (cytoplasm)
   Genes: LPP120_RS10805

116. diacylglycerol kinase (n-C12:0), EC 2.7.1.107
   1,2-Diacyl-sn-glycerol (didodecanoyl, n-C12:0) + ATP => ADP + H+ + 1,2-didodecanoyl-sn-glycerol 3-phosphate  (cytoplasm)
   Genes: WP_003565665.1 or WP_011674458.1 or WP_003566327.1 or WP_016387470.1 or LPP120_RS07175

117. diacylglycerol kinase (n-C14:0), EC 2.7.1.107
   1,2-Diacyl-sn-glycerol (ditetradecanoyl, n-C14:0) + ATP => ADP + H+ + 1,2-ditetradecanoyl-sn-glycerol 3-phosphate  (cytoplasm)
   Genes: WP_016387470.1 or LPP120_RS07175 or WP_011674458.1 or WP_003565665.1 or WP_003566327.1

118. diacylglycerol kinase (n-C14:1), EC 2.7.1.107
   1,2-Diacyl-sn-glycerol (ditetradec-7-enoyl, n-C14:1) + ATP => ADP + H+ + 1,2-ditetradec-7-enoyl-sn-glycerol 3-phosphate  (cytoplasm)
   Genes: WP_003565665.1 or WP_011674458.1 or WP_003566327.1 or WP_016387470.1 or LPP120_RS07175

119. diacylglycerol kinase (n-C16:0), EC 2.7.1.107
   1,2-Diacyl-sn-glycerol (dihexadecanoyl, n-C16:0) + ATP => ADP + H+ + 1,2-dihexadecanoyl-sn-glycerol 3-phosphate  (cytoplasm)
   Genes: LPP120_RS07175 or WP_016387470.1 or WP_011674458.1 or WP_003565665.1 or WP_003566327.1

120. diacylglycerol kinase (n-C16:1), EC 2.7.1.107
   1,2-Diacyl-sn-glycerol (dihexadec-9-enoyl, n-C16:1) + ATP => ADP + H+ + 1,2-dihexadec-9-enoyl-sn-glycerol 3-phosphate  (cytoplasm)
   Genes: LPP120_RS07175 or WP_016387470.1 or WP_011674458.1 or WP_003566327.1 or WP_003565665.1

121. diacylglycerol kinase (n-C18:0), EC 2.7.1.107
   1,2-Diacyl-sn-glycerol (dioctadecanoyl, n-C18:0) + ATP => ADP + H+ + 1,2-dioctadecanoyl-sn-glycerol 3-phosphate  (cytoplasm)
   Genes: WP_016387470.1 or LPP120_RS07175 or WP_011674458.1 or WP_003565665.1 or WP_003566327.1

122. diacylglycerol kinase (n-C18:1), EC 2.7.1.107
   1,2-Diacyl-sn-glycerol (dioctadec-11-enoyl, n-C18:1) + ATP => ADP + H+ + 1,2-dioctadec-11-enoyl-sn-glycerol 3-phosphate  (cytoplasm)
   Genes: WP_011674458.1 or WP_003565665.1 or WP_003566327.1 or WP_016387470.1 or LPP120_RS07175

123. Ethanolamine-Phosphate Cytidylyltransferase, EC 2.7.7.14
   (2-Aminoethyl)phosphonate + CTP + H+ => CMP-2-aminoethylphosphonate + Diphosphate  (cytoplasm)
   Genes: LPP120_RS08075

124. Glycerophosphodiester Phosphodiesterase (Glycerophosphocholine), EC 3.1.4.2, 3.1.4.46
   sn-Glycero-3-phosphocholine + H2O => Choline + Glycerol 3-phosphate + H+  (cytoplasm)
   Genes: WP_003566801.1 or LPP120_RS00340 or LPP120_RS05020 or WP_003594852.1

125. Choline dehydrogenase (NADP)
   Choline + NADP+ <=> betaine aldehyde + H+ + NADPH  (cytoplasm)
   Genes: LPP120_RS0113295 or LPP120_RS08695

126. Choline Kinase, EC 2.7.1.32
   ATP + Choline => ADP + choline phosphate(1-) + H+  (cytoplasm)
   Genes: WP_003594553.1 or LPP120_RS10425

127. anteisoheptadecanoyl-Diacylglycerol kinase, EC 2.7.1.107
   1,2-Dianteisoheptadecanoyl-sn-glycerol + ATP => ADP + H+ + 1,2-dianteisoheptadecanoyl-sn-glycerol 3-phosphate (14-methyl-hexadecanoyl, anteiso-C17)  (cytoplasm)
   Genes: LPP120_RS07175 or WP_016387470.1 or WP_011674458.1 or WP_003565665.1 or WP_003566327.1

128. anteisopentadecanoyl-Diacylglycerol kinase, EC 2.7.1.107
   1,2-Dianteisopentadecanoyl-sn-glycerol + ATP => ADP + H+ + 1,2-dianteisopentadecanoyl-sn-glycerol 3-phosphate (12-methyl-tetradecanoyl, anteiso-C15)  (cytoplasm)
   Genes: WP_011674458.1 or WP_003566327.1 or WP_003565665.1 or WP_016387470.1 or LPP120_RS07175

129. isoheptadecanoyl-Diacylglycerol kinase, EC 2.7.1.107
   1,2-Diisoheptadecanoyl-sn-glycerol + ATP => ADP + H+ + 1,2-diisoheptadecanoyl-sn-glycerol 3-phosphate (15-methyl-hexadecanoyl, iso-C17)  (cytoplasm)
   Genes: LPP120_RS07175 or WP_016387470.1 or WP_011674458.1 or WP_003566327.1 or WP_003565665.1

130. isohexadecanoyl-Diacylglycerol kinase, EC 2.7.1.107
   1,2-Diisohexadecanoyl-sn-glycerol + ATP => ADP + H+ + 1,2-diisohexadecanoyl-sn-glycerol 3-phosphate (14-methyl-pentadecanoyl, iso-C16)  (cytoplasm)
   Genes: WP_011674458.1 or WP_003565665.1 or WP_003566327.1 or WP_016387470.1 or LPP120_RS07175

131. isopentadecanoyl-Diacylglycerol kinase, EC 2.7.1.107
   1,2-Diisopentadecanoyl-sn-glycerol + ATP => ADP + H+ + 1,2-diisopentadecanoyl-sn-glycerol 3-phosphate (13-methyl-tetradecanoyl, iso-C15)  (cytoplasm)
   Genes: LPP120_RS07175 or WP_016387470.1 or WP_003565665.1 or WP_011674458.1 or WP_003566327.1

132. isotetradecanoyl-Diacylglycerol kinase, EC 2.7.1.107
   1,2-Diisotetradecanoyl-sn-glycerol + ATP => ADP + H+ + 1,2-diisotetradecanoyl-sn-glycerol 3-phosphate (12-methyl-tridecanoyl, iso-C14)  (cytoplasm)
   Genes: WP_016387470.1 or LPP120_RS07175 or WP_003565665.1 or WP_011674458.1 or WP_003566327.1

133. Lysolecithin 2,3-acylmutase
   2-Acyl-Sn-Glycero-3-Phosphocholine <=> lysophosphatidylcholine  (cytoplasm)
   Genes: LPP120_RS07690 or LPP120_RS02210 or WP_003564385.1

134. Lysophospholipase L1 (2-acylglycerophosphoethanolamine, n-C12:0), EC 3.1.1.5
   1-Acyl-sn-glycero-3-phosphoethanolamine (n-C12:0) + H2O => laurate + sn-Glycero-3-phosphoethanolamine + H+  (cytoplasm)
   Genes: WP_003594062.1

135. Glycerophosphodiester phosphodiesterase (Glycerophosphoethanolamine), EC 3.1.4.46
   sn-Glycero-3-phosphoethanolamine + H2O => Ethanolamine + Glycerol 3-phosphate + H+  (cytoplasm)
   Genes: WP_003594852.1 or LPP120_RS00340 or WP_003566801.1 or LPP120_RS05020

136. Lysophospholipase L1 (2-acylglycerophosphoethanolamine, n-C14:0), EC 3.1.1.5
   1-Acyl-sn-glycero-3-phosphoethanolamine (n-C14:0) + H2O => sn-Glycero-3-phosphoethanolamine + H+ + tetradecanoate (n-C14:0)  (cytoplasm)
   Genes: WP_003594062.1

137. Lysophospholipase L1 (2-acylglycerophosphoethanolamine, n-C14:1), EC 3.1.1.5
   1-Acyl-sn-glycero-3-phosphoethanolamine (n-C14:1) + H2O => sn-Glycero-3-phosphoethanolamine + H+ + tetradecenoate (n-C14:1)  (cytoplasm)
   Genes: WP_003594062.1

138. Lysophospholipase L1 (2-acylglycerophosphoethanolamine, n-C16:0), EC 3.1.1.5
   1-Acyl-sn-glycero-3-phosphoethanolamine (n-C16:0) + H2O => sn-Glycero-3-phosphoethanolamine + H+ + Hexadecanoate (n-C16:0)  (cytoplasm)
   Genes: WP_003594062.1

139. Lysophospholipase L1 (2-acylglycerophosphoethanolamine, n-C16:1), EC 3.1.1.5
   1-Acyl-sn-glycero-3-phosphoethanolamine (n-C16:1) + H2O => sn-Glycero-3-phosphoethanolamine + H+ + Hexadecenoate (n-C16:1)  (cytoplasm)
   Genes: WP_003594062.1

140. Lysophospholipase L1 (2-acylglycerophosphoethanolamine, n-C18:0), EC 3.1.1.5
   1-Acyl-sn-glycero-3-phosphoethanolamine (n-C18:0) + H2O => sn-Glycero-3-phosphoethanolamine + H+ + octadecanoate (n-C18:0)  (cytoplasm)
   Genes: WP_003594062.1

141. Lysophospholipase L1 (2-acylglycerophosphoethanolamine, n-C18:1), EC 3.1.1.5
   1-Acyl-sn-glycero-3-phosphoethanolamine (n-C18:1) + H2O => sn-Glycero-3-phosphoethanolamine + H+ + octadecenoate (n-C18:1)  (cytoplasm)
   Genes: WP_003594062.1

142. Lysophospholipase L1 (2-acylglycerophosphoglycerol, n-C12:0), EC 3.1.1.5
   1-Acyl-sn-glycero-3-phosphoglycerol (n-C12:0) + H2O => laurate + Glycerophosphoglycerol + H+  (cytoplasm)
   Genes: WP_003594062.1

143. Glycerophosphodiester phosphodiesterase (Glycerophosphoglycerol), EC 3.1.4.46
   Glycerophosphoglycerol + H2O => Glycerol 3-phosphate + Glycerol + H+  (cytoplasm)
   Genes: WP_003594852.1 or LPP120_RS05020 or WP_003566801.1 or LPP120_RS00340

144. Lysophospholipase L1 (2-acylglycerophosphoglycerol, n-C14:0), EC 3.1.1.5
   1-Acyl-sn-glycero-3-phosphoglycerol (n-C14:0) + H2O => Glycerophosphoglycerol + H+ + tetradecanoate (n-C14:0)  (cytoplasm)
   Genes: WP_003594062.1

145. Lysophospholipase L1 (2-acylglycerophosphoglycerol, n-C14:1), EC 3.1.1.5
   1-Acyl-sn-glycero-3-phosphoglycerol (n-C14:1) + H2O => Glycerophosphoglycerol + H+ + tetradecenoate (n-C14:1)  (cytoplasm)
   Genes: WP_003594062.1

146. Lysophospholipase L1 (2-acylglycerophosphoglycerol, n-C16:0), EC 3.1.1.5
   1-Acyl-sn-glycero-3-phosphoglycerol (n-C16:0) + H2O => Glycerophosphoglycerol + H+ + Hexadecanoate (n-C16:0)  (cytoplasm)
   Genes: WP_003594062.1

147. Lysophospholipase L1 (2-acylglycerophosphoglycerol, n-C16:1), EC 3.1.1.5
   1-Acyl-sn-glycero-3-phosphoglycerol (n-C16:1) + H2O => Glycerophosphoglycerol + H+ + Hexadecenoate (n-C16:1)  (cytoplasm)
   Genes: WP_003594062.1

148. Lysophospholipase L1 (2-acylglycerophosphoglycerol, n-C18:0), EC 3.1.1.5
   1-Acyl-sn-glycero-3-phosphoglycerol (n-C18:0) + H2O => Glycerophosphoglycerol + H+ + octadecanoate (n-C18:0)  (cytoplasm)
   Genes: WP_003594062.1

149. Lysophospholipase L1 (2-acylglycerophosphoglycerol, n-C18:1), EC 3.1.1.5
   1-Acyl-sn-glycero-3-phosphoglycerol (n-C18:1) + H2O => Glycerophosphoglycerol + H+ + octadecenoate (n-C18:1)  (cytoplasm)
   Genes: WP_003594062.1

150. Lysophospholipase L2 (2-acylglycerophosphotidate, n-C12:0), EC 3.1.1.5
   2-dodecanoyl-sn-glycerol 3-phosphate + H2O => laurate + Glycerol 3-phosphate + 2 H+  (cytoplasm)
   Genes: WP_003594062.1

151. Lysophospholipase L2 (2-acylglycerophosphotidate, n-C14:0), EC 3.1.1.5
   2-tetradecanoyl-sn-glycerol 3-phosphate + H2O => Glycerol 3-phosphate + 2 H+ + tetradecanoate (n-C14:0)  (cytoplasm)
   Genes: WP_003594062.1

152. Lysophospholipase L2 (2-acylglycerophosphotidate, n-C14:1), EC 3.1.1.5
   2-tetradec-7-enoyl-sn-glycerol 3-phosphate + H2O => Glycerol 3-phosphate + 2 H+ + tetradecenoate (n-C14:1)  (cytoplasm)
   Genes: WP_003594062.1

153. Lysophospholipase L2 (2-acylglycerophosphotidate, n-C16:0), EC 3.1.1.5
   2-hexadecanoyl-sn-glycerol 3-phosphate + H2O => Glycerol 3-phosphate + 2 H+ + Hexadecanoate (n-C16:0)  (cytoplasm)
   Genes: WP_003594062.1

154. Lysophospholipase L2 (2-acylglycerophosphotidate, n-C16:1), EC 3.1.1.5
   2-hexadec-9-enoyl-sn-glycerol 3-phosphate + H2O => Glycerol 3-phosphate + 2 H+ + Hexadecenoate (n-C16:1)  (cytoplasm)
   Genes: WP_003594062.1

155. Lysophospholipase L2 (2-acylglycerophosphotidate, n-C18:0), EC 3.1.1.5
   2-octadecanoyl-sn-glycerol 3-phosphate + H2O => Glycerol 3-phosphate + 2 H+ + octadecanoate (n-C18:0)  (cytoplasm)
   Genes: WP_003594062.1

156. Lysophospholipase L2 (2-acylglycerophosphotidate, n-C18:1), EC 3.1.1.5
   2-octadec-11-enoyl-sn-glycerol 3-phosphate + H2O => Glycerol 3-phosphate + 2 H+ + octadecenoate (n-C18:1)  (cytoplasm)
   Genes: WP_003594062.1

157. Lysophospholipase L2 (2-acylglycerophosphoethanolamine, n-C12:0), EC 3.1.1.5
   2-Acyl-sn-glycero-3-phosphoethanolamine (n-C12:0) + H2O => laurate + sn-Glycero-3-phosphoethanolamine + H+  (cytoplasm)
   Genes: WP_003594062.1

158. Lysophospholipase L2 (2-acylglycerophosphoethanolamine, n-C14:0), EC 3.1.1.5
   2-Acyl-sn-glycero-3-phosphoethanolamine (n-C14:0) + H2O => sn-Glycero-3-phosphoethanolamine + H+ + tetradecanoate (n-C14:0)  (cytoplasm)
   Genes: WP_003594062.1

159. Lysophospholipase L2 (2-acylglycerophosphoethanolamine, n-C14:1), EC 3.1.1.5
   2-Acyl-sn-glycero-3-phosphoethanolamine (n-C14:1) + H2O => sn-Glycero-3-phosphoethanolamine + H+ + tetradecenoate (n-C14:1)  (cytoplasm)
   Genes: WP_003594062.1

160. Lysophospholipase L2 (2-acylglycerophosphoethanolamine, n-C16:0), EC 3.1.1.5
   2-Acyl-sn-glycero-3-phosphoethanolamine (n-C16:0) + H2O => sn-Glycero-3-phosphoethanolamine + H+ + Hexadecanoate (n-C16:0)  (cytoplasm)
   Genes: WP_003594062.1

161. Lysophospholipase L2 (2-acylglycerophosphoethanolamine, n-C16:1), EC 3.1.1.5
   2-Acyl-sn-glycero-3-phosphoethanolamine (n-C16:1) + H2O => sn-Glycero-3-phosphoethanolamine + H+ + Hexadecenoate (n-C16:1)  (cytoplasm)
   Genes: WP_003594062.1

162. Lysophospholipase L2 (2-acylglycerophosphoethanolamine, n-C18:0), EC 3.1.1.5
   2-Acyl-sn-glycero-3-phosphoethanolamine (n-C18:0) + H2O => sn-Glycero-3-phosphoethanolamine + H+ + octadecanoate (n-C18:0)  (cytoplasm)
   Genes: WP_003594062.1

163. Lysophospholipase L2 (2-acylglycerophosphoethanolamine, n-C18:1), EC 3.1.1.5
   2-Acyl-sn-glycero-3-phosphoethanolamine (n-C18:1) + H2O => sn-Glycero-3-phosphoethanolamine + H+ + octadecenoate (n-C18:1)  (cytoplasm)
   Genes: WP_003594062.1

164. Lysophospholipase L2 (2-acylglycerophosphoglycerol, n-C12:0), EC 3.1.1.5
   2-Acyl-sn-glycero-3-phosphoglycerol (n-C12:0) + H2O => laurate + Glycerophosphoglycerol + H+  (cytoplasm)
   Genes: WP_003594062.1

165. Lysophospholipase L2 (2-acylglycerophosphoglycerol, n-C14:0), EC 3.1.1.5
   2-Acyl-sn-glycero-3-phosphoglycerol (n-C14:0) + H2O => Glycerophosphoglycerol + H+ + tetradecanoate (n-C14:0)  (cytoplasm)
   Genes: WP_003594062.1

166. Lysophospholipase L2 (2-acylglycerophosphoglycerol, n-C14:1), EC 3.1.1.5
   2-Acyl-sn-glycero-3-phosphoglycerol (n-C14:1) + H2O => Glycerophosphoglycerol + H+ + tetradecenoate (n-C14:1)  (cytoplasm)
   Genes: WP_003594062.1

167. Lysophospholipase L2 (2-acylglycerophosphoglycerol, n-C16:0), EC 3.1.1.5
   2-Acyl-sn-glycero-3-phosphoglycerol (n-C16:0) + H2O => Glycerophosphoglycerol + H+ + Hexadecanoate (n-C16:0)  (cytoplasm)
   Genes: WP_003594062.1

168. Lysophospholipase L2 (2-acylglycerophosphoglycerol, n-C16:1), EC 3.1.1.5
   2-Acyl-sn-glycero-3-phosphoglycerol (n-C16:1) + H2O => Glycerophosphoglycerol + H+ + Hexadecenoate (n-C16:1)  (cytoplasm)
   Genes: WP_003594062.1

169. Lysophospholipase L2 (2-acylglycerophosphoglycerol, n-C18:0), EC 3.1.1.5
   2-Acyl-sn-glycero-3-phosphoglycerol (n-C18:0) + H2O => Glycerophosphoglycerol + H+ + octadecanoate (n-C18:0)  (cytoplasm)
   Genes: WP_003594062.1

170. Lysophospholipase L2 (2-acylglycerophosphoglycerol, n-C18:1), EC 3.1.1.5
   2-Acyl-sn-glycero-3-phosphoglycerol (n-C18:1) + H2O => Glycerophosphoglycerol + H+ + octadecenoate (n-C18:1)  (cytoplasm)
   Genes: WP_003594062.1

171. CTP:N-methylethanolamine-phosphate cytidylyltransferase
   N-methylethanolaminium phosphate(1-) + CTP + H+ <=> CDP-N-methylethanolamine + Diphosphate  (cytoplasm)
   Genes: WP_032761122.1 or LPP120_RS0113635

172. Phosphoethanolamine Cytidyltransferase, EC 2.7.7.14
   CTP + O-phosphonatoethanaminium(1-) + H+ => CDP-ethanolamine(1-) + Diphosphate  (cytoplasm)
   Genes: LPP120_RS08075

173. Alkyl Acylglycerol Phosphoethanolamine Transferase
   1-alkyl 2-acylglycerol + CDP-ethanolamine(1-) + H+ => 1-alkyl 2-acylglycerol 3-phosphoethanolamine + CMP + H2O  (cytoplasm)
   Genes: LPP120_RS03305 or WP_016387426.1

Subsystem: Glycerophospholipid metabolism